Cardiolipin Biosynthesis CL(10:0/18:0/18:1(11Z)/26:1(9Z)) (PW005643)

Organism: Saccharomyces cerevisiae S288C
Source: YMDB

Reactions of these enzymes among the pathway's metabolites
1. PA(10:0/18:0) + Hydrogen Ion + Cytidine triphosphate => Pyrophosphate + CDP-DG(10:0/18:0); enzyme: Phosphatidate cytidylyltransferase (CDS1), Phosphatidate cytidylyltransferase, mitochondrial (TAM41)
2. CDP-DG(10:0/18:0) + Glycerol 3-phosphate => PGP(16:0/16:0) + Hydrogen Ion + Cytidine monophosphate; enzyme: CDP-diacylglycerol--glycerol-3-phosphate 3-phosphatidyltransferase (PGS1)
3. PGP(16:0/16:0) + water => phosphate + PG(16:0/16:0); enzyme: Phosphatidylglycerophosphatase GEP4, mitochondrial (GEP4)
4. PG(16:0/16:0) + CDP-DG(18:1(11Z)/26:1(9Z)) => Cytidine monophosphate + Hydrogen Ion + CL(10:0/18:0/18:1(11Z)/26:1(9Z)); enzyme: Cardiolipin synthase (CRD1)
5. CL(10:0/18:0/18:1(11Z)/26:1(9Z)) => 1-MLCL(0:0/16:0/16:0/16:0); enzyme: Cld1p (N1P9W4)
6. 2-MLCL(16:0/16:0/16:0/0:0) => CL(10:0/18:0/18:1(11Z)/26:1(9Z)); enzyme: Taz1p (N1NWI7)

Proteins
Probable 1-acyl-sn-glycerol-3-phosphate acyltransferase (SLC1, YDL052C, P33333); Glycerol-3-phosphate O-acyltransferase 1 (GPT1, YBL011W, P32784); Glycerol-3-phosphate O-acyltransferase 2 (GPT2, YKR067W, P36148); Lysophospholipid acyltransferase (ALE1, YOR175C, Q08548); CDP-diacylglycerol--glycerol-3-phosphate 3-phosphatidyltransferase (PGS1, YCL004W, P25578); Phosphatidate cytidylyltransferase (CDS1, YBR029C, P38221); Cardiolipin synthase (CRD1, YDL142C, Q07560); Lipase 5 (TGL5, YOR081C, Q12043); Lipase 4 (TGL4, YKR089C, P36165); Phosphatidylglycerophosphatase GEP4, mitochondrial (GEP4, YHR100C, P38812); Taz1p (N1NWI7); Cld1p (N1P9W4); Mitochondrial distribution and morphology protein 35 (MDM35, YKL053C-A, O60200); Mitochondrial distribution and morphology protein 10 (MDM10, YAL010C, P18409); Maintenance of mitochondrial morphology protein 1 (MMM1, YLL006W, P41800); Mitochondrial distribution and morphology protein 34 (MDM34, YGL219C, P53083); Phosphatidate cytidylyltransferase, mitochondrial (TAM41, YGR046W, P53230); Protein UPS1, mitochondrial (UPS1, YLR193C, Q05776); Lysophosphatidic acid:oleoyl-CoA acyltransferase 1 (LOA1, YPR139C, Q06508); Mitochondrial distribution and morphology protein 12 (MDM12, YOL009C, Q92328)

Metabolites
Coenzyme A; Glycerol 3-phosphate; Pyrophosphate; LPA(16:0/0:0); Cytidine triphosphate; Palmityl-CoA; Dihydroxyacetone phosphate; Cytidine monophosphate; NADPH; NADP; hexadec-2-enoyl-CoA; palmitoyl-CoA; hydron; water; phosphate; PA(16:0/16:1(9Z)); CL(10:0/18:0/18:1(11Z)/26:1(9Z)); 1-MLCL(0:0/16:0/16:0/16:0); 2-MLCL(16:0/16:0/16:0/0:0); CDP-DG(10:0/18:0); CDP-DG(18:1(11Z)/26:1(9Z)); PA(10:0/18:0); PGP(16:0/16:0); PG(16:0/16:0); Glycerone phosphate